One subsystem of SRR9205572.asm1 (Gibbons-Lab/2021_microbiome_course_data), a genome-scale metabolic model of an organism or community that the file does not name: 14 reactions and 10 genes.
The model file names no subsystems; reactions are grouped by the subsystem or pathway that their identifiers have in BiGG, VMH, KEGG or MetaCyc, so a group may be only a fragment of its pathway.

1. Agmatine deaminase, EC 3.5.3.12
   Agmatine + H2O => N-Carbamoylputrescine + Ammonium  (cytosol)
   Genes: k141_39_245
   Rhea 18037, 18038; KEGG R01416; MetaNetX MNXR95529

2. N-carbamoylputrescine amidohydrolase
   N-Carbamoylputrescine + 2 H2O + H+ => Bicarbonate + Ammonium + Putrescine  (cytosol)
   Genes: k141_39_244
   MetaNetX MNXR96483

3. Allantoinase, EC 3.5.2.5
   Allantoin + H2O => Allantoate + H+  (cytosol)
   Genes: k141_57_21
   Rhea 30819, 30820; MetaNetX MNXR95769

4. Glycine cleavage system, cytosol, EC 1.4.4.2, 1.8.1.4, 2.1.2.10
   CO2 + 5,10-Methylenetetrahydrofolate + NADH + Ammonium => Glycine + NAD+ + 5,6,7,8-Tetrahydrofolate  (cytosol)
   Genes: k141_119_244
   Rhea 27758, 27759; KEGG R01221; MetaNetX MNXR100330

5. NADH:flavorubredoxin oxidoreductase, EC 1.7.1.14
   H+ + NADH + 2 Nitric oxide => H2O + Nitrous oxide + NAD+  (cytosol)
   Genes: k141_112_46
   Rhea 29607, 29608; KEGG R02492; MetaNetX MNXR101954

6. Nitrous oxide reductase (nadh), EC 1.7.99.6
   H+ + Nitrous oxide + NADH => H2O + Nitrogen + NAD+  (cytosol)
   Genes: k141_39_74
   MetaNetX MNXR101796

7. Nitrite Reductase (NADPH), EC 1.7.1.4
   5 H+ + 3 NADPH + Nitrite => 2 H2O + 3 NADP+ + Ammonium  (cytosol)
   Genes: k141_33_26
   Rhea 24632, 24633; KEGG R00789; MetaNetX MNXR102063

8. Nitrite Reductase (Ubiquinole-8, periplasm)
   2 H+ [periplasm] + Nitrite [periplasm] + 3 Ubiquinol-8 [cytosol] => 2 H2O [periplasm] + Ammonium [periplasm] + 3 Ubiquinone-8 [cytosol]
   Genes: k141_106_95
   Rhea 29155, 29156; MetaNetX MNXR102064

9. Nitrite Reductase (Menaquinole-8, periplasm)
   2 H+ [periplasm] + 3 Menaquinol 8 [cytosol] + Nitrite [periplasm] => 2 H2O [periplasm] + 3 Menaquinone 8 [cytosol] + Ammonium [periplasm]
   Genes: k141_106_95
   Rhea 29163, 29164; MetaNetX MNXR102065

10. Nitrite reductase (NADH)
   4 H+ + 3 NADH + Nitrite => H2O + 3 NAD+ + Ammonium hydroxide  (cytosol)
   Genes: k141_33_26
   MetaNetX MNXR102068

11. Nitrite reductase (NADPH), EC 1.7.1.4
   4 H+ + 3 NADPH + Nitrite => H2O + 3 NADP+ + Ammonium hydroxide  (cytosol)
   Genes: k141_33_26
   MetaNetX MNXR102069

12. Ureidoglycolate hydrolase, EC 3.5.1.116, 3.5.3.19
   H2O + 2 H+ + (-)-Ureidoglycolate => CO2 + Glyoxylate + 2 Ammonium  (cytosol)
   Rhea 19809, 19810; KEGG R00469; MetaNetX MNXR105091

13. Glutamate dehydrogenase (NAD), EC 1.4.1.2, 1.4.1.3, 1.4.1.4
   L-Glutamate + H2O + NAD+ <=> 2-Oxoglutarate + 2 H+ + NADH + Ammonia  (cytosol)
   Genes: k141_121_35
   Rhea 15133, 15134; KEGG R00243; MetaNetX MNXR100085

14. L-glutamate ferredoxin oxidoreductase, EC 1.4.7.1
   2-Oxoglutarate + 2 Reduced ferredoxin + L-Glutamine + 2 H+ => 2 Oxidized ferredoxin + 2 L-Glutamate  (cytosol)
   Genes: k141_67_72
   KEGG R00021; MetaNetX MNXR100245

Subsystem: Nitrogen metabolism